One subsystem of Phenylobacterium-zucineum (paromita98/RECONSTRUCTION-OF-GENOME-SCALE-METABOLIC-MODEL), a genome-scale metabolic model of Phenylobacterium zucineum: 21 reactions and 14 genes.

1. L-Leucine:2-oxoglutarate aminotransferase, EC 2.6.1.42
   2-Oxoglutarate + L-Leucine ⇌ L-Glutamate + 4MOP  (cytosol)
   Genes: NC_011144_1_2259604_2258531 or NC_011144_1_2675833_2674814
   KEGG R01090; MetaNetX MNXR96229

2. L-Valine:2-oxoglutarate aminotransferase, EC 2.6.1.42
   2-Oxoglutarate + L-Valine ⇌ L-Glutamate + 3-Methyl-2-oxobutanoate  (cytosol)
   Genes: NC_011144_1_2259604_2258531 or NC_011144_1_2675833_2674814
   KEGG R01214; MetaNetX MNXR96230

3. L-Isoleucine:2-oxoglutarate aminotransferase, EC 2.6.1.42
   2-Oxoglutarate + L-Isoleucine ⇌ L-Glutamate + 3MOP  (cytosol)
   Genes: NC_011144_1_2259604_2258531 or NC_011144_1_2675833_2674814
   KEGG R02199; MetaNetX MNXR96228

4. L-3-Amino-isobutanoate:2-oxoglutarate aminotransferase, EC 2.6.1.22
   2-Oxoglutarate + L-3-Amino-isobutyrate ⇌ L-Glutamate + 3-Oxo-2-methylpropanoate  (cytosol)
   Genes: NC_011144_1_2235084_2233807

5. 2-Methyl-3-oxopropanoate:NAD+ oxidoreductase (CoA-propanoylating), EC 1.2.1.27
   NAD + CoA + 3-Oxo-2-methylpropanoate → CO2 + NADH + Propionyl-CoA  (cytosol)
   Genes: NC_011144_1_202662_204116 or NC_011144_1_2230148_2228694 or NC_011144_1_2827536_2826124 or NC_011144_1_3263137_3261725 or NC_011144_1_3468647_3470119
   KEGG R00922; MetaNetX MNXR101662

6. 3-Hydroxy-2-methylpropanoate:NAD+ oxidoreductase, EC 1.1.1.31
   NAD + 3-Hydroxyisobutyrate ⇌ H+ + NADH + 3-Oxo-2-methylpropanoate  (cytosol)
   Genes: NC_011144_1_1883576_1882701
   KEGG R02047; MetaNetX MNXR100634

7. 3-Oxopropanoate:NAD+ oxidoreductase (decarboxylating, CoA-acetylating), EC 1.2.1.27
   H2O + NAD + CoA + 3-Oxo-2-methylpropanoate → H+ + NADH + H2CO3 + Propionyl-CoA  (cytosol)
   Genes: NC_011144_1_202662_204116 or NC_011144_1_2230148_2228694 or NC_011144_1_2827536_2826124 or NC_011144_1_3263137_3261725 or NC_011144_1_3468647_3470119

8. (S)-3-methyl-2-oxopentanoate:NAD+ 2-oxidoreductase (CoA-methylbutanoylating), EC 1.2.1.25
   NAD + CoA + 3MOP → CO2 + NADH + 2-Methylbutyryl-CoA  (cytosol)
   Genes: NC_011144_1_1953383_1952433 or NC_011144_1_2394185_2395129
   MetaNetX MNXR102174

9. 3-methyl-2-oxobutanoate:NAD+ oxidoreductase (CoA-mehtylpropanoylating), EC 1.2.1.25
   NAD + CoA + 3-Methyl-2-oxobutanoate → CO2 + NADH + Isobutyryl-CoA  (cytosol)
   Genes: NC_011144_1_1953383_1952433 or NC_011144_1_2394185_2395129
   KEGG R01210; MetaNetX MNXR102173

10. 4-methyl-2-oxopentanoate:NAD+ oxidoreductase (CoA-mehtylpropanoylating), EC 1.2.1.25
   NAD + CoA + 4MOP → CO2 + NADH + Isovaleryl-CoA  (cytosol)
   Genes: NC_011144_1_1953383_1952433 or NC_011144_1_2394185_2395129
   KEGG R01651; MetaNetX MNXR102172

11. (S)-3-Hydroxybutanoyl-CoA hydro-lyase, EC 4.2.1.150
   (S)-3-Hydroxybutyryl-CoA ⇌ H2O + Crotonyl-CoA  (cytosol)
   KEGG R03026; MetaNetX MNXR97883

12. (3R)-3-Hydroxybutanoyl-CoA hydro-lyase, EC 4.2.1.150
   (R)-3-Hydroxybutanoyl-CoA ⇌ H2O + Crotonyl-CoA  (cytosol)
   KEGG R03027; MetaNetX MNXR107898

13. rxn03874, EC 4.2.1.150
   H+ + H2O + Crotonyl-CoA ⇌ 3-Hydroxybutanoyl-CoA  (cytosol)
   KEGG R05595; MetaNetX MNXR109706

14. rxn02260, EC 3.1.2.4
   H2O + 3-Hydroxypropanoyl-CoA → 2 H+ + CoA + Hydracrylic acid  (cytosol)
   Genes: NC_011144_1_1884638_1883598
   KEGG R03157; MetaNetX MNXR107991

15. rxn02261, EC 3.1.2.4
   H2O + 3-Hydroxypropanoyl-CoA → 2 H+ + CoA + Hydracrylic acid  (cytosol)
   Genes: NC_011144_1_1884638_1883598
   KEGG R03158; MetaNetX MNXR94900

16. 2-methyl-branched-chain-acyl-CoA:NAD+ 2-oxidoreductase, EC 1.3.8.5, 1.3.1.52
   H+ + NADH + Tiglyl-CoA → NAD + 2-Methylbutyryl-CoA  (cytosol)
   Genes: NC_011144_1_2678619_2677486

17. 3-Hydroxy-2-methylpropanoyl-CoA hydrolase, EC 3.1.2.4
   H2O + 3-Hydroxyisobutyryl-CoA → 2 H+ + CoA + 3-Hydroxyisobutyrate  (cytosol)
   Genes: NC_011144_1_1884638_1883598
   KEGG R03352; MetaNetX MNXR108112

18. (S)-3-Hydroxyisobutyryl-CoA hydrolase, EC 3.1.2.4
   H2O + (S)-3-Hydroxyisobutyryl-CoA → H+ + CoA + 3-Hydroxyisobutyrate  (cytosol)
   Genes: NC_011144_1_1884638_1883598

19. 3-Hydroxy-2-methylpropanoyl-CoA hydrolase, EC 3.1.2.4
   H2O + 3-Hydroxyisobutyryl-CoA → 2 H+ + CoA + (2R)-3-hydroxy-2-methylpropanoate  (cytosol)
   Genes: NC_011144_1_1884638_1883598

20. 3-Hydroxy-2-methylpropanoate:NAD+ oxidoreductase, EC 1.1.1.35
   NAD + (2R)-3-hydroxy-2-methylpropanoate ⇌ H+ + NADH + (2S)-2-methyl-3-oxopropanoate  (cytosol)
   Genes: NC_011144_1_3649523_3651433 or NC_011144_1_1883576_1882701

21. (S)-Methylmalonate semialdehyde:NAD+ oxidoreductase (CoA-propanoylating), EC 1.2.1.27
   NAD + CoA + (2S)-2-methyl-3-oxopropanoate → CO2 + NADH + Propionyl-CoA  (cytosol)
   Genes: NC_011144_1_202662_204116 or NC_011144_1_2230148_2228694 or NC_011144_1_2827536_2826124 or NC_011144_1_3263137_3261725 or NC_011144_1_3468647_3470119

Subsystem: L-valine degradation I